One subsystem of 1261059.4 (emmamglass/bacterialvaginosis_interactions), a genome-scale metabolic model of Gardnerella pickettii JCP7659: 8 reactions and 7 genes.
The model file names no subsystems; reactions are grouped by the subsystem or pathway that their identifiers have in BiGG, VMH, KEGG or MetaCyc, so a group may be only a fragment of its pathway.
Identifiers like slac:SKTS_14590 are KEGG genes, often of other species, which seem to stand in for this genome's matching genes.

- UDP-N-acetylmuramoyl-L-alanyl-D-glutamyl-L-lysine + ATP + Ala-Ala ⇌ UDP-N-acetylmuramoyl-L-alanyl-D-glutamyl-L-lysyl-D-alanyl-D-alanine + ADP + Phosphate + H+ in the cytosol. Udp-N-Acetylmuramoyl-L-Alanyl-D-Glutamyl-L-Lysine:Alanyl-D-Alanine Ligase (Adp-Forming) (EC 6.3.2.10), encoded by slac:SKTS_14590 or gvh:HMPREF9231_1087.
- Bactoprenyl diphosphate + H2O → Phosphate + 2 H+ + Undecaprenylphosphate in the cytosol. Undecaprenyl-diphosphate phosphohydrolase (EC 3.6.1.27), encoded by avc:NCTC10951_01946 or sgg:SGGBAA2069_c17470.
- UDPMurAc(oyl-L-Ala-D-gamma-Glu-L-Lys-D-Ala-D-Ala) + Undecaprenylphosphate ⇌ MurAc(oyl-L-Ala-D-gamma-Glu-L-Lys-D-Ala-D-Ala)-diphospho- undecaprenol + UMP in the cytosol. Udpmurac(Oyl-L-Ala-D-Gamma-Glu-L-Lys-D-Ala-D-Ala):Undecaprenyl-Phosphate Phospho-N-Acetylmuramoyl-Pentapeptide-Transferase (EC 2.7.8.13), encoded by gvh:HMPREF9231_1086.
- Undecaprenylphosphate + UDP-N-acetylmuramoyl-L-alanyl-D-glutamyl-6-carboxy-L-lysyl-D-alanyl- D-alanine ⇌ UMP + Undecaprenyl-diphospho-N-acetylmuramoyl-L-alanyl-D-glutamyl-meso-2-6-diaminopimeloyl-D-alanyl-D-alanine in the cytosol. Udp-N-Acetylmuramoyl-L-Alanyl-Gamma-D-Glutamyl-Meso-2,6-Diaminopimeloyl-D-Alanyl-D-Alanine:Undecaprenyl-Phosphate Phospho-N-Acetylmuramoyl-Pentapeptide-Transferase (EC 2.7.8.13), encoded by gvh:HMPREF9231_1086.
- Undecaprenyl-diphospho-N-acetylmuramoyl-L-alanyl-D-glutamyl-meso-2-6-diaminopimeloyl-D-alanyl-D-alanine + UDP-N-acetylglucosamine ⇌ Undecaprenyl-diphospho-N-acetylmuramoyl--N-acetylglucosamine-L-ala-D-glu-meso-2-6-diaminopimeloyl-D-ala-D-ala + UDP in the cytosol. Udp-N-Acetyl-D-Glucosamine:Undecaprenyl-Diphospho-N-Acetylmuramoyl-L-Alanyl-Gamma-D-Glutamyl-Meso-2,6-Diaminopimeloyl-D-Alanyl-D-Alanine 4-Beta-N-Acetylglucosaminlytransferase (EC 2.4.1.227), encoded by lxy:O159_16300 or gvh:HMPREF9231_1083.
- MurAc(oyl-L-Ala-D-gamma-Glu-L-Lys-D-Ala-D-Ala)-diphospho- undecaprenol + UDP-N-acetylglucosamine ⇌ Undecaprenyl-diphospho-N-acetylmuramoyl-(N-acetylglucosamine)-L-alanyl-gamma-D-glutamyl-L-lysyl-D-alanyl-D-alanine + UDP in the cytosol. Udp-N-Acetyl-D-Glucosamine:N-Acetyl-Alpha-D-Muramyl(Oyl-L-Ala-Gamma-D-Glu-L-Lys-D-Ala-D-Ala)-Diphosphoundecaprenol 4-Beta-N-Acetylglucosaminlytransferase (EC 2.4.1.227), encoded by lxy:O159_16300 or gvh:HMPREF9231_1083.
- L-Lysine + ATP + UDP-N-acetylmuramoyl-L-alanyl-D-glutamate → UDP-N-acetylmuramoyl-L-alanyl-gamma-D-glutamyl-L-lysine + ADP + Phosphate + H+ in the cytosol. UDP-N-acetylmuramoyl-L-alanyl-D-glutamate:L-lysine ligase (EC 6.3.2.7), no gene assigned.
- UDP-N-acetylmuramoyl-L-alanyl-gamma-D-glutamyl-L-lysine + ATP + Ala-Ala → UDPMurAc(oyl-L-Ala-D-gamma-Glu-L-Lys-D-Ala-D-Ala) + ADP + Phosphate + H+ in the cytosol. UDP-N-acetylmuramoyl-L-alanyl-D-glutamyl-L-lysine:alanyl-D-alanine (EC 6.3.2.10), no gene assigned.

Genes: slac:SKTS_14590, gvh:HMPREF9231_1087, avc:NCTC10951_01946, sgg:SGGBAA2069_c17470, lxy:O159_16300, gvh:HMPREF9231_1083, gvh:HMPREF9231_1086

Subsystem: Peptidoglycan biosynthesis